One subsystem of GCA_040096145.1 (dienerlab/2026_strain_course), a genome-scale metabolic model of an organism or community that the file does not name: 7 reactions and 8 genes.

1. D-Mannonate:NAD+ 5-oxidoreductase, EC 1.1.1.57
   NAD + D-Mannonate ⇌ H+ + NADH + D-Fructuronate  (cytosol)
   Genes: JBBMFH010000001_1_257 or JBBMFH010000035_1_12

2. D-mannonate hydro-lyase, EC 4.2.1.8
   D-Mannonate → H2O + 2-keto-3-deoxygluconate  (cytosol)
   Genes: JBBMFH010000001_1_256 or JBBMFH010000035_1_9

3. ATP:2-dehydro-3-deoxy-D-gluconate 6-phosphotransferase, EC 2.7.1.178, 2.7.1.45
   ATP + 2-keto-3-deoxygluconate → H+ + ADP + 2-Keto-3-deoxy-6-phosphogluconate  (cytosol)
   Genes: JBBMFH010000014_1_1 or JBBMFH010000018_1_17

4. 2-dehydro-3-deoxy-D-gluconate-6-phosphate D-glyceraldehyde-3-phosphate-lyase, EC 4.1.2.55, 4.1.2.14
   2-Keto-3-deoxy-6-phosphogluconate ⇌ Pyruvate + Glyceraldehyde3-phosphate  (cytosol)
   Genes: JBBMFH010000010_1_29 or JBBMFH010000013_1_64

5. 2-dehydro-3-deoxy-D-galactonate-6-phosphate D-glyceraldehyde-3-phosphate-lyase (pyruvate-forming), EC 4.1.2.55, 4.1.2.14
   2-Dehydro-3-deoxy-D-galactonate 6-phosphate ⇌ Pyruvate + Glyceraldehyde3-phosphate  (cytosol)
   Genes: JBBMFH010000010_1_29 or JBBMFH010000013_1_64

6. D-4-Hydroxy-2-oxoglutarate glyoxylate-lyase, EC 4.1.2.55, 4.1.2.14
   (2R)-2-hydroxy-4-oxopentanedioate ⇌ Pyruvate + Glyoxalate  (cytosol)
   Genes: JBBMFH010000010_1_29 or JBBMFH010000013_1_64

7. ATP:2-dehydro-3-deoxy-D-gluconate 6-phosphotransferase, EC 2.7.1.178, 2.7.1.45
   ATP + 2-keto-3-deoxygluconate → H+ + ADP + 2-Dehydro-3-deoxy-D-galactonate 6-phosphate  (cytosol)
   Genes: JBBMFH010000014_1_1 or JBBMFH010000018_1_17

Genes: JBBMFH010000010_1_29, JBBMFH010000013_1_64, JBBMFH010000014_1_1, JBBMFH010000018_1_17, JBBMFH010000001_1_257, JBBMFH010000035_1_12, JBBMFH010000001_1_256, JBBMFH010000035_1_9

Subsystem: D-fructuronate degradation